A KEGG organism pathway
Organism: Shigella boydii Sb227 (serotype 4) (Prokaryotes > Bacteria > Enterobacteria > Shigella)
The steps and any description are KEGG's general ones. This genome's genes are matched to them by orthology.

Reactions:
- Propenoyl-CoA <=> 3-Hydroxypropionyl-CoA. 3-Hydroxypropionyl-CoA <=> Propenoyl-CoA + H2O (R03045, EC 4.2.1.17). Catalysed by 3-hydroxyacyl-CoA dehydrogenase / enoyl-CoA hydratase / 3-hydroxybutyryl-CoA epimerase: SBO_2379.
- beta-Alanine <=> 3-Oxopropanoate. beta-Alanine + 2-Oxoglutarate <=> 3-Oxopropanoate + L-Glutamate (R00908, EC 2.6.1.19). Catalysed by 4-aminobutyrate aminotransferase: goaG (SBO_1760).
- beta-Alanine => Pantothenate. ATP + (R)-Pantoate + beta-Alanine <=> AMP + Diphosphate + Pantothenate (R02473, EC 6.3.2.1). Catalysed by pantoate--beta-alanine ligase: panC (SBO_0122).
- L-Aspartate => beta-Alanine. L-Aspartate <=> beta-Alanine + CO2 (R00489, EC 4.1.1.11, 4.1.1.15). Catalysed by aspartate 1-decarboxylase: panD (SBO_0120); glutamate decarboxylase: gadB (SBO_1563), gadA (SBO_3516).
- 5,6-Dihydrouracil <=> Uracil. 5,6-Dihydrouracil + NAD+ <=> Uracil + NADH + H+ (R00977, EC 1.3.1.1). Catalysed by dihydropyrimidine dehydrogenase (NAD+) subunit PreT: SBO_0995.
- 5,6-Dihydrouracil <=> 3-Ureidopropionate. 5,6-Dihydrouracil + H2O <=> 3-Ureidopropionate (R02269, EC 3.5.2.2). Catalysed by dihydropyrimidinase: SBO_3111.

The pathway described above: beta-Alanine metabolism - Shigella boydii Sb227 (serotype 4)
KEGG pathway sbo00410
Class: Metabolism > Metabolism of other amino acids
